AGORA2 Staphylococcus aureus M1199: Naphthalene degradation
Organism: Staphylococcus aureus M1199
3 reactions and 1 gene.

1. salicylate,NADH:oxygen oxidoreductase, EC 1.14.13.1
   4-Hydroxymethylsalicylate + 2 H+ + NADH + O2 → 4-Hydroxymethylcatechol + CO2 + H2O + NAD+  (cytosol)
   Genes: U75_RS07725

2. salicylate,NADH:oxygen oxidoreductase, EC 1.14.13.1
   2 H+ + m-Cresotic acid + NADH + O2 → 4-Methylcatechol + CO2 + H2O + NAD+  (cytosol)
   Genes: U75_RS07725

3. salicylate,NADH:oxygen oxidoreductase, EC 1.14.13.1
   3-Methylsalicylate + 2 H+ + NADH + O2 → 3-Methylcatechol + CO2 + H2O + NAD+  (cytosol)
   Genes: U75_RS07725